One subsystem of R_gnavus (DriesClose/Validation-PaRMMoSaHN), a genome-scale metabolic model of an organism or community that the file does not name: 3 reactions and 2 genes.

1. NADPH:oxidized-thioredoxin oxidoreductase, EC 1.8.1.9, 1.6.4.5
   H+ + NADPH + trdox → NADP + trdrd  (cytosol)
   Genes: BPNJPA_13395 or BPNJPA_14380

2. L-cysteine,glutathione:NADP+ oxidoreductase (disulfide-forming), EC 1.8.1.9, 1.6.4.5
   NADPH + S-Glutathionyl-L-cysteine → NADP + L-Cysteine + GSH  (cytosol)
   Genes: BPNJPA_13395 or BPNJPA_14380

3. methaneselenol:NADP+ oxidoreductase, EC 1.8.1.9, 1.6.4.5
   2 H+ + 2 NADPH + Methylselenic acid → 2 H2O + 2 NADP + Methaneselenol  (cytosol)
   Genes: BPNJPA_13395 or BPNJPA_14380

Subsystem: thioredoxin pathway